A KEGG organism pathway
Organism: Streptococcus gwangjuensis (Prokaryotes > Bacteria > Bacilli > Streptococcus) (part 4 of 4)
Derived from the reference map by orthology, which does not show that the pathway is active here.

[Further reactions]
Thiamine <=> 5-(2-Hydroxyethyl)-4-methylthiazole + 4-Amino-5-hydroxymethyl-2-methylpyrimidine. Thiamine + H2O <=> 4-Amino-5-hydroxymethyl-2-methylpyrimidine + 5-(2-Hydroxyethyl)-4-methylthiazole + H+ (R02133, EC 3.5.99.2). Catalysed by thiaminase (transcriptional activator TenA): D7D53_01850, tenA (D7D53_01880).
4-Amino-5-aminomethyl-2-methylpyrimidine <=> 4-Amino-5-hydroxymethyl-2-methylpyrimidine. 4-Amino-5-aminomethyl-2-methylpyrimidine + H2O <=> 4-Amino-5-hydroxymethyl-2-methylpyrimidine + Ammonia (R09993, EC 3.5.99.2). Catalysed by thiaminase (transcriptional activator TenA): D7D53_01850, tenA.
Thymine <=> Thymidine. Thymidine + Orthophosphate <=> Thymine + 2-Deoxy-D-ribose 1-phosphate (R01570, EC 2.4.2.2). Catalysed by pyrimidine-nucleoside phosphorylase: D7D53_02775.
Thymidine <=> dTMP. ATP + Thymidine <=> ADP + dTMP (R01567, EC 2.7.1.21). Catalysed by thymidine kinase: D7D53_04570.
Thymidine <=> dTMP. dTMP + H2O <=> Thymidine + Orthophosphate (R01569, EC 3.1.3.-). Catalysed by pyrimidine 5'-nucleotidase: D7D53_04140.
Biotin <=> Biotinyl-5'-AMP. ATP + Biotin <=> Diphosphate + Biotinyl-5'-AMP (R01074, EC 6.3.4.15). Catalysed by BirA family transcriptional regulator, biotin operon repressor / biotin---[acetyl-CoA-carboxylase] ligase: birA (D7D53_06690).
Biotinyl-5'-AMP <=> Holo-[carboxylase]. Biotinyl-5'-AMP + Apo-[carboxylase] <=> AMP + Holo-[carboxylase] (R05145, EC 6.3.4.15). Catalysed by BirA family transcriptional regulator, biotin operon repressor / biotin---[acetyl-CoA-carboxylase] ligase: birA.
HCO3- <=> CO2. HCO3- + H+ <=> CO2 + H2O (R10092, EC 4.2.1.1). Catalysed by carbonic anhydrase: D7D53_08935.
Starch <=> Dextrin. Starch <=> Dextrin + Maltose (R02112, EC 3.2.1.1, 3.2.1.133). Catalysed by alpha-amylase: D7D53_05315; cyclomaltodextrinase / maltogenic alpha-amylase / neopullulanase: D7D53_04290.
Cyclomaltodextrin <=> Maltodextrin. Cyclomaltodextrin + H2O <=> Maltodextrin (R03122, EC 3.2.1.54). Catalysed by cyclomaltodextrinase / maltogenic alpha-amylase / neopullulanase: D7D53_04290.
Maltodextrin <=> Maltose. Maltodextrin + H2O <=> Maltose (R11262, EC 3.2.1.1, 3.2.1.133). Catalysed by alpha-amylase: D7D53_05315; cyclomaltodextrinase / maltogenic alpha-amylase / neopullulanase: D7D53_04290.
Maltose <=> D-Glucose. Amylose + n D-Glucose <=> n Maltose (R05196, EC 2.4.1.25). Catalysed by 4-alpha-glucanotransferase: malQ.
S-Adenosyl-L-homocysteine <=> S-Inosyl-L-homocysteine. S-Adenosyl-L-homocysteine + H2O <=> S-Inosyl-L-homocysteine + Ammonia (R00193, EC 3.5.4.28). Catalysed by 5-methylthioadenosine/S-adenosylhomocysteine deaminase: D7D53_05150.
Tetrahydrobiopterin <=> 7,8-Dihydrobiopterin. Tetrahydrobiopterin + NADP+ <=> 7,8-Dihydrobiopterin + NADPH + H+ (R11765, EC 1.5.1.3). Catalysed by dihydrofolate reductase: D7D53_05975.
N-Acetylneuraminate <=> N-Acetyl-D-mannosamine. N-Acetylneuraminate <=> N-Acetyl-D-mannosamine + Pyruvate (R01811, EC 4.1.3.3). Catalysed by N-acetylneuraminate lyase: D7D53_06185.
Galactosylceramide <=> GM4. Galactosylceramide + N-Acetylneuraminate <=> GM4 + H2O (R04018, EC 3.2.1.18). Catalysed by sialidase-1: D7D53_06220.
Propanoate <=> Propanoyl phosphate. ATP + Propanoate <=> ADP + Propanoyl phosphate (R01353, EC 2.7.2.1). Catalysed by acetate kinase: D7D53_08300.
D-Galactosamine 6-phosphate <=> D-Tagatose 6-phosphate. D-Galactosamine 6-phosphate + H2O <=> D-Tagatose 6-phosphate + Ammonia (R08365, EC 3.5.99.-). Catalysed by D-galactosamine 6-phosphate deaminase/isomerase: D7D53_08730.
D-Tagatose 6-phosphate <=> D-Tagatose 1,6-bisphosphate. D-Tagatose 6-phosphate + ATP <=> D-Tagatose 1,6-bisphosphate + ADP (R03236, EC 2.7.1.11, 2.7.1.144). Catalysed by 6-phosphofructokinase 1: pfkA; tagatose 6-phosphate kinase: D7D53_04685.
D-Tagatose 1,6-bisphosphate <=> D-Glyceraldehyde 3-phosphate. D-Tagatose 1,6-bisphosphate <=> Glycerone phosphate + D-Glyceraldehyde 3-phosphate (R01069, EC 4.1.2.40). Catalysed by tagatose 1,6-diphosphate aldolase: lacD (D7D53_04680).
D-Tagatose 6-phosphate <=> D-Tagatose 1,6-bisphosphate. CTP + D-Tagatose 6-phosphate <=> CDP + D-Tagatose 1,6-bisphosphate (R03237, EC 2.7.1.11). Catalysed by 6-phosphofructokinase 1: pfkA.
D-Tagatose 6-phosphate <=> D-Tagatose 1,6-bisphosphate. UTP + D-Tagatose 6-phosphate <=> UDP + D-Tagatose 1,6-bisphosphate (R03238, EC 2.7.1.11). Catalysed by 6-phosphofructokinase 1: pfkA.
D-Tagatose 6-phosphate <=> D-Tagatose 1,6-bisphosphate. ITP + D-Tagatose 6-phosphate <=> IDP + D-Tagatose 1,6-bisphosphate (R03239, EC 2.7.1.11). Catalysed by 6-phosphofructokinase 1: pfkA.
myo-Inositol 4-phosphate <=> myo-Inositol. myo-Inositol 4-phosphate + H2O <=> myo-Inositol + Orthophosphate (R01186, EC 3.1.3.25). Catalysed by myo-inositol-1(or 4)-monophosphatase: D7D53_05420.
Agmatine <=> N-Carbamoylputrescine. Agmatine + H2O <=> N-Carbamoylputrescine + Ammonia (R01416, EC 3.5.3.12). Catalysed by agmatine deiminase: aguA (D7D53_04260).
N-Carbamoylputrescine <=> Putrescine. N-Carbamoylputrescine + H2O <=> Putrescine + CO2 + Ammonia (R01152, EC 3.5.1.53). Catalysed by N-carbamoylputrescine amidase: aguB (D7D53_04255).
Putrescine <=> N-Acetylputrescine. Acetyl-CoA + Putrescine <=> CoA + N-Acetylputrescine (R01154, EC 2.3.1.57). Catalysed by diamine N-acetyltransferase: D7D53_08810.
Agmatine <=> N1-[(S)-3-amino-3-carboxypropyl]agmatine. N1-[(S)-3-amino-3-carboxypropyl]agmatine + NADP+ + H2O <=> Agmatine + L-Aspartate 4-semialdehyde + NADPH + H+ (R13291, EC 1.5.1.55). Catalysed by carboxyaminopropylagmatine dehydrogenase: D7D53_04270.
N1-[(S)-3-amino-3-carboxypropyl]agmatine <=> N1-(3-Aminopropyl)agmatine. N1-[(S)-3-amino-3-carboxypropyl]agmatine <=> N1-(3-Aminopropyl)agmatine + CO2 (R13284, EC 4.1.1.127). Catalysed by carboxyaminopropylagmatine decarboxylase: nspC (D7D53_04265).
3,4-Dihydroxymandelaldehyde <=> 3,4-Dihydroxyphenylethyleneglycol. 3,4-Dihydroxyphenylethyleneglycol + NAD+ <=> 3,4-Dihydroxymandelaldehyde + NADH + H+ (R04880, EC 1.1.1.1). Catalysed by acetaldehyde dehydrogenase / alcohol dehydrogenase: D7D53_08255; alcohol dehydrogenase, propanol-preferring: adhP.
3'-Phosphoadenylyl sulfate <=> Adenylyl sulfate. 3'-Phosphoadenylyl sulfate + H2O <=> Adenylyl sulfate + Orthophosphate (R00508, EC 3.1.3.7). Catalysed by bifunctional oligoribonuclease and PAP phosphatase NrnA: D7D53_02690.
UDP-L-arabinose <=> UDP-L-arabinofuranose (R09009, EC 5.4.99.9). Catalysed by UDP-galactopyranose mutase: glf.
Lactose <=> alpha-D-Glucose + D-Galactose. Lactose + H2O <=> alpha-D-Glucose + D-Galactose (R01678, EC 3.2.1.23). Catalysed by beta-galactosidase: D7D53_05520, D7D53_05820.
D-Galactose 6-phosphate <=> D-Tagatose 6-phosphate (R03240, EC 5.3.1.26). Catalysed by galactose-6-phosphate isomerase: lacB (D7D53_04690), lacA (D7D53_04695).
Raffinose <=> Melibiose. Raffinose + H2O <=> Melibiose + D-Fructose (R02410, EC 3.2.1.26). Catalysed by beta-fructofuranosidase: D7D53_01080.
Stachyose <=> D-Gal alpha 1->6D-Gal alpha 1->6D-Glucose. Stachyose + H2O <=> D-Gal alpha 1->6D-Gal alpha 1->6D-Glucose + D-Fructose (R03635, EC 3.2.1.26). Catalysed by beta-fructofuranosidase: D7D53_01080.
sn-Glycerol 3-phosphate <=> Glycerone phosphate. sn-Glycerol 3-phosphate + NAD+ <=> Glycerone phosphate + NADH + H+ (R00842, EC 1.1.1.94). Catalysed by glycerol-3-phosphate dehydrogenase (NAD(P)+): D7D53_08075.
sn-Glycerol 3-phosphate <=> Glycerone phosphate. sn-Glycerol 3-phosphate + NADP+ <=> Glycerone phosphate + NADPH + H+ (R00844, EC 1.1.1.94). Catalysed by glycerol-3-phosphate dehydrogenase (NAD(P)+): D7D53_08075.
sn-Glycerol 3-phosphate <=> Glycerone phosphate. sn-Glycerol 3-phosphate + Oxygen <=> Glycerone phosphate + Hydrogen peroxide (R00846, EC 1.1.3.21). Catalysed by alpha-glycerophosphate oxidase: glpO (D7D53_09375).
sn-Glycerol 3-phosphate <=> Glycerol. ATP + Glycerol <=> ADP + sn-Glycerol 3-phosphate (R00847, EC 2.7.1.30). Catalysed by glycerol kinase: glpK (D7D53_09370).
sn-Glycerol 3-phosphate <=> 1-Acyl-sn-glycerol 3-phosphate. Acyl phosphate + sn-Glycerol 3-phosphate <=> 1-Acyl-sn-glycerol 3-phosphate + Orthophosphate (R12241, EC 2.3.1.275). Catalysed by acyl phosphate:glycerol-3-phosphate acyltransferase: plsY (D7D53_02810).
Diglucosyldiacylglycerol <=> Glycerophosphoglycoglycerolipid. Phosphatidylglycerol + Diglucosyldiacylglycerol <=> 1,2-Diacyl-sn-glycerol + Glycerophosphoglycoglycerolipid (R05081, EC 2.7.8.20). Catalysed by lipoteichoic acid synthase: D7D53_05300.
1,2-Diacyl-sn-glycerol <=> 1,2-Diacyl-3-alpha-D-glucosyl-sn-glycerol. UDP-glucose + 1,2-Diacyl-sn-glycerol <=> UDP + 1,2-Diacyl-3-alpha-D-glucosyl-sn-glycerol (R10850, EC 2.4.1.337). Catalysed by 1,2-diacylglycerol 3-alpha-glucosyltransferase: D7D53_03460.
alpha-Kojibiosyldiacylglycerol <=> Glycerophosphoglycoglycerolipid. Phosphatidylglycerol + alpha-Kojibiosyldiacylglycerol <=> 1,2-Diacyl-sn-glycerol + Glycerophosphoglycoglycerolipid (R10849, EC 2.7.8.20). Catalysed by lipoteichoic acid synthase: D7D53_05300.
N-Acetyl-D-glucosamine 6-phosphate <=> D-Glucosamine 6-phosphate. N-Acetyl-D-glucosamine 6-phosphate + H2O <=> D-Glucosamine 6-phosphate + Acetate (R02059, EC 3.5.1.25). Catalysed by N-acetylglucosamine-6-phosphate deacetylase: nagA (D7D53_07890).
N-Acetyl-D-glucosamine 6-phosphate <=> N-Acetyl-D-mannosamine 6-phosphate (R02087, EC 5.1.3.9). Catalysed by N-acylglucosamine-6-phosphate 2-epimerase: D7D53_06215.
Globotriaosylceramide <=> Globoside. H2O + Globoside <=> N-Acetyl-D-galactosamine + Globotriaosylceramide (R05963, EC 3.2.1.52). Catalysed by hexosaminidase: D7D53_00670, D7D53_08765, D7D53_09465.
GM3 <=> GM2. GM2 + H2O <=> GM3 + N-Acetyl-D-galactosamine (R06004, EC 3.2.1.52). Catalysed by hexosaminidase: D7D53_00670, D7D53_08765, D7D53_09465.
CDP-diacylglycerol <=> Phosphatidylglycerophosphate. CDP-diacylglycerol + sn-Glycerol 3-phosphate <=> CMP + Phosphatidylglycerophosphate (R01801, EC 2.7.8.5). Catalysed by CDP-diacylglycerol---glycerol-3-phosphate 3-phosphatidyltransferase: pgsA (D7D53_09180).
Phosphatidylglycerophosphate <=> Phosphatidylglycerol. Phosphatidylglycerophosphate + H2O <=> Phosphatidylglycerol + Orthophosphate (R02029, EC 3.1.3.27). Catalysed by phosphatidylglycerophosphatase: D7D53_00970, D7D53_07345.
Cardiolipin <=> Phosphatidylglycerol. 2 Phosphatidylglycerol <=> Cardiolipin + Glycerol (R07390, EC 2.7.8.-). Catalysed by cardiolipin synthase A/B: cls (D7D53_09860).
D-Glucose 6-phosphate <=> D-Glucose. ATP + D-Glucose <=> ADP + D-Glucose 6-phosphate (R00299, EC 2.7.1.2). Catalysed by glucokinase: D7D53_05565.
D-Glucose 6-phosphate <=> D-Fructose 6-phosphate (R00771, EC 5.3.1.9). Catalysed by glucose-6-phosphate isomerase: D7D53_08045.
Lactosylceramide <=> Glucosylceramide. Lactosylceramide + H2O <=> Glucosylceramide + D-Galactose (R03355, EC 3.2.1.23). Catalysed by beta-galactosidase: D7D53_05520, D7D53_05820.
Lactosylceramide sulfate <=> Gangliotriaosylceramide-II3 sulfate. Gangliotriaosylceramide-II3 sulfate + H2O <=> Lactosylceramide sulfate + N-Acetyl-D-galactosamine (R12963, EC 3.2.1.52). Catalysed by hexosaminidase: D7D53_00670, D7D53_08765, D7D53_09465.
Cys-Gly <=> Glycine + L-Cysteine. Cys-Gly + H2O <=> L-Cysteine + Glycine (R00899, EC 3.4.11.2). Catalysed by aminopeptidase N: D7D53_03250.
R-S-Cysteinylglycine <=> S-Substituted L-cysteine. R-S-Cysteinylglycine + H2O <=> S-Substituted L-cysteine + Glycine (R04951, EC 3.4.11.2). Catalysed by aminopeptidase N: D7D53_03250.
Glutathione disulfide <=> Glutathione. 2 Glutathione + NADP+ <=> Glutathione disulfide + NADPH + H+ (R00115, EC 1.8.1.7). Catalysed by glutathione reductase (NADPH): gor (D7D53_04980).
Glutathione disulfide <=> Glutathione. Hydrogen peroxide + 2 Glutathione <=> Glutathione disulfide + 2 H2O (R00274, EC 1.11.1.9). Catalysed by glutathione peroxidase: D7D53_07315.
L-Asparagine <=> L-Aspartate. ATP + L-Aspartate + Ammonia <=> AMP + Diphosphate + L-Asparagine (R00483, EC 6.3.1.1). Catalysed by aspartate--ammonia ligase: D7D53_07590.
L-Asparagine <=> L-Aspartate. L-Asparagine + H2O <=> L-Aspartate + Ammonia (R00485, EC 3.5.1.1). Catalysed by L-asparaginase: D7D53_07780.
ITP <=> IMP. ITP + H2O <=> IMP + Diphosphate (R00720, EC 3.6.1.66). Catalysed by XTP/dITP diphosphohydrolase: D7D53_07255.
ITP <=> IDP. ATP + IDP <=> ADP + ITP (R00722, EC 2.7.4.6). Catalysed by nucleoside-diphosphate kinase: D7D53_00185.
Ethanol <=> Acetaldehyde. Ethanol + NAD+ <=> Acetaldehyde + NADH + H+ (R00754, EC 1.1.1.1). Catalysed by acetaldehyde dehydrogenase / alcohol dehydrogenase: D7D53_08255; alcohol dehydrogenase, propanol-preferring: adhP.
ADP-ribose <=> D-Ribose 5-phosphate. ADP-ribose + H2O <=> AMP + D-Ribose 5-phosphate (R01054, EC 3.6.1.13, 3.6.1.-). Catalysed by ADP-ribose diphosphatase: D7D53_03010.
Butanal <=> Butanoyl-CoA. Butanal + CoA + NAD+ <=> Butanoyl-CoA + NADH + H+ (R01172, EC 1.2.1.10). Catalysed by acetaldehyde dehydrogenase / alcohol dehydrogenase: D7D53_08255.
O-Acetyl-L-homoserine <=> L-Homocysteine. O-Acetyl-L-homoserine + Hydrogen sulfide <=> L-Homocysteine + Acetate (R01287, EC 2.5.1.49). Catalysed by O-acetylhomoserine (thiol)-lyase: D7D53_04780.
L-Asparagine <=> 2-Oxosuccinamate. L-Asparagine + 2-Oxo acid <=> 2-Oxosuccinamate + L-Amino acid (R01346, EC 2.6.1.14). Catalysed by asparagine---oxo-acid transaminase: D7D53_05840.
Deoxycytidine <=> dCMP. dCMP + H2O <=> Deoxycytidine + Orthophosphate (R01664, EC 3.1.3.-). Catalysed by pyrimidine 5'-nucleotidase: D7D53_04140.
(R)-S-Lactoylglutathione <=> (R)-Lactate. (R)-S-Lactoylglutathione + H2O <=> Glutathione + (R)-Lactate (R01736, EC 3.1.2.6). Catalysed by hydroxyacylglutathione hydrolase: D7D53_01275.
O-Acetyl-L-homoserine <=> L-Homoserine. Acetyl-CoA + L-Homoserine <=> CoA + O-Acetyl-L-homoserine (R01776, EC 2.3.1.31). Catalysed by homoserine O-succinyltransferase/O-acetyltransferase: D7D53_01520.
O-Acetyl-L-homoserine <=> L-Homocysteine. O-Acetyl-L-homoserine + Thiosulfate + Thioredoxin + H+ <=> L-Homocysteine + Sulfite + Thioredoxin disulfide + Acetate (R02026). Catalysed by cystathionine gamma-synthase: D7D53_05715; O-acetylhomoserine (thiol)-lyase: D7D53_04780.
Nicotinamide-beta-riboside <=> Nicotinamide. Nicotinamide-beta-riboside + Orthophosphate <=> Nicotinamide + alpha-D-Ribose 1-phosphate (R02294, EC 2.4.2.1). Catalysed by purine-nucleoside phosphorylase: D7D53_03290; purine-nucleoside phosphorylase: deoD.
Nicotinamide D-ribonucleotide <=> NAD+. ATP + Nicotinamide D-ribonucleotide <=> Diphosphate + NAD+ (R00137, EC 2.7.7.1, 2.7.7.18). Catalysed by nicotinate-nucleotide adenylyltransferase: D7D53_00985; HTH-type transcriptional regulator, transcriptional repressor of NAD biosynthesis genes: D7D53_09325.
Nicotinamide-beta-riboside <=> Nicotinamide D-ribonucleotide. ATP + Nicotinamide-beta-riboside <=> ADP + Nicotinamide D-ribonucleotide (R02324, EC 2.7.1.22). Catalysed by HTH-type transcriptional regulator, transcriptional repressor of NAD biosynthesis genes: D7D53_09325.
Deoxycytidine <=> Deoxyuridine. Deoxycytidine + H2O <=> Deoxyuridine + Ammonia (R02485, EC 3.5.4.5). Catalysed by cytidine deaminase: D7D53_02785.
Deoxyuridine <=> dUMP. ATP + Deoxyuridine <=> ADP + dUMP (R02099, EC 2.7.1.21). Catalysed by thymidine kinase: D7D53_04570.
Deoxyuridine <=> dUMP. dUMP + H2O <=> Deoxyuridine + Orthophosphate (R02102, EC 3.1.3.-). Catalysed by pyrimidine 5'-nucleotidase: D7D53_04140.
Deoxyuridine <=> Uracil. Deoxyuridine + Orthophosphate <=> Uracil + 2-Deoxy-D-ribose 1-phosphate (R02484, EC 2.4.2.2, 2.4.2.1). Catalysed by pyrimidine-nucleoside phosphorylase: D7D53_02775; purine-nucleoside phosphorylase: D7D53_03290; purine-nucleoside phosphorylase: deoD.
(R)-S-Lactoylglutathione <=> Methylglyoxal. (R)-S-Lactoylglutathione <=> Glutathione + Methylglyoxal (R02530, EC 4.4.1.5). Catalysed by lactoylglutathione lyase: D7D53_03195.
beta-D-Fructose 6-phosphate <=> alpha-D-Glucose 6-phosphate. alpha-D-Glucose 6-phosphate <=> beta-D-Fructose 6-phosphate (R02740, EC 5.3.1.9). Catalysed by glucose-6-phosphate isomerase: D7D53_08045.
2-Deoxy-D-ribose 1-phosphate <=> 2-Deoxy-D-ribose 5-phosphate (R02749, EC 5.4.2.7). Catalysed by phosphopentomutase: D7D53_03280.
2-Deoxy-D-ribose 5-phosphate <=> D-Glyceraldehyde 3-phosphate. 2-Deoxy-D-ribose 5-phosphate <=> D-Glyceraldehyde 3-phosphate + Acetaldehyde (R01066, EC 4.1.2.4). Catalysed by deoxyribose-phosphate aldolase: deoC (D7D53_02780).
3-Oxoacyl-[acyl-carrier protein] <=> (3R)-3-Hydroxyacyl-[acyl-carrier protein]. (3R)-3-Hydroxyacyl-[acyl-carrier protein] + NADP+ <=> 3-Oxoacyl-[acyl-carrier protein] + NADPH + H+ (R02767, EC 1.1.1.100). Catalysed by 3-oxoacyl-[acyl-carrier protein] reductase: fabG, D7D53_03235.
(3R)-3-Hydroxyacyl-[acyl-carrier protein] <=> trans-2,3-Dehydroacyl-[acyl-carrier protein]. (3R)-3-Hydroxyacyl-[acyl-carrier protein] <=> trans-2,3-Dehydroacyl-[acyl-carrier protein] + H2O (R10208, EC 4.2.1.59). Catalysed by 3-hydroxyacyl-[acyl-carrier-protein] dehydratase: fabZ.
UDP-N-acetylmuramoyl-L-alanine <=> UDP-N-acetylmuramoyl-L-alanyl-D-glutamate. ATP + UDP-N-acetylmuramoyl-L-alanine + D-Glutamate <=> ADP + Orthophosphate + UDP-N-acetylmuramoyl-L-alanyl-D-glutamate (R02783, EC 6.3.2.9). Catalysed by UDP-N-acetylmuramoylalanine--D-glutamate ligase: D7D53_01780.
UDP-N-acetylmuramoyl-L-alanyl-D-glutamate <=> UDP-N-acetylmuramoyl-L-alanyl-gamma-D-glutamyl-L-lysine. ATP + UDP-N-acetylmuramoyl-L-alanyl-D-glutamate + L-Lysine <=> ADP + Orthophosphate + UDP-N-acetylmuramoyl-L-alanyl-gamma-D-glutamyl-L-lysine (R02786, EC 6.3.2.7). Catalysed by UDP-N-acetylmuramoyl-L-alanyl-D-glutamate-L-lysine ligase: murE (D7D53_05730).
UDP-N-acetylmuramoyl-L-alanyl-gamma-D-glutamyl-L-lysine <=> UDPMurNAc(oyl-L-Ala-D-gamma-Glu-L-Lys-D-Ala-D-Ala). ATP + UDP-N-acetylmuramoyl-L-alanyl-gamma-D-glutamyl-L-lysine + D-Alanyl-D-alanine <=> ADP + Orthophosphate + UDPMurNAc(oyl-L-Ala-D-gamma-Glu-L-Lys-D-Ala-D-Ala) (R04573, EC 6.3.2.10). Catalysed by UDP-N-acetylmuramoyl-tripeptide--D-alanyl-D-alanine ligase: D7D53_06145.
UDPMurNAc(oyl-L-Ala-D-gamma-Glu-L-Lys-D-Ala-D-Ala) <=> MurAc(oyl-L-Ala-D-gamma-Glu-L-Lys-D-Ala-D-Ala)-diphospho-undecaprenol. UDPMurNAc(oyl-L-Ala-D-gamma-Glu-L-Lys-D-Ala-D-Ala) + di-trans,poly-cis-Undecaprenyl phosphate <=> UMP + MurAc(oyl-L-Ala-D-gamma-Glu-L-Lys-D-Ala-D-Ala)-diphospho-undecaprenol (R05629, EC 2.7.8.13). Catalysed by phospho-N-acetylmuramoyl-pentapeptide-transferase: D7D53_07275.
MurAc(oyl-L-Ala-D-gamma-Glu-L-Lys-D-Ala-D-Ala)-diphospho-undecaprenol <=> Undecaprenyl-diphospho-N-acetylmuramoyl-(N-acetylglucosamine)-L-alanyl-gamma-D-glutamyl-L-lysyl-D-alanyl-D-alanine. MurAc(oyl-L-Ala-D-gamma-Glu-L-Lys-D-Ala-D-Ala)-diphospho-undecaprenol + UDP-N-acetyl-alpha-D-glucosamine <=> Undecaprenyl-diphospho-N-acetylmuramoyl-(N-acetylglucosamine)-L-alanyl-gamma-D-glutamyl-L-lysyl-D-alanyl-D-alanine + UDP (R05662, EC 2.4.1.227). Catalysed by UDP-N-acetylglucosamine--N-acetylmuramyl-(pentapeptide) pyrophosphoryl-undecaprenol N-acetylglucosamine transferase: D7D53_01785.
Undecaprenyl-diphospho-N-acetylmuramoyl-(N-acetylglucosamine)-L-alanyl-gamma-D-glutamyl-L-lysyl-D-alanyl-D-alanine <=> Undecaprenyl-diphospho-N-acetylmuramoyl-(N-acetylglucosamine)-L-alanyl-D-isoglutaminyl-L-lysyl-D-alanyl-D-alanine. ATP + Undecaprenyl-diphospho-N-acetylmuramoyl-(N-acetylglucosamine)-L-alanyl-gamma-D-glutamyl-L-lysyl-D-alanyl-D-alanine + Ammonia <=> ADP + Orthophosphate + Undecaprenyl-diphospho-N-acetylmuramoyl-(N-acetylglucosamine)-L-alanyl-D-isoglutaminyl-L-lysyl-D-alanyl-D-alanine (R05030, EC 6.3.5.13). Catalysed by lipid II isoglutaminyl synthase (glutamine-hydrolysing): D7D53_01585; lipid II isoglutaminyl synthase (glutamine-hydrolysing): D7D53_01590.
Undecaprenyl-diphospho-N-acetylmuramoyl-(N-acetylglucosamine)-L-alanyl-gamma-D-glutamyl-L-lysyl-D-alanyl-D-alanine <=> Undecaprenyl-diphospho-N-acetylmuramoyl-(N-acetylglucosamine)-L-alanyl-gamma-D-glutamyl-L-lysyl-(L-alanyl)-D-alanyl-D-alanine. L-Alanyl-tRNA + Undecaprenyl-diphospho-N-acetylmuramoyl-(N-acetylglucosamine)-L-alanyl-gamma-D-glutamyl-L-lysyl-D-alanyl-D-alanine <=> tRNA(Ala) + Undecaprenyl-diphospho-N-acetylmuramoyl-(N-acetylglucosamine)-L-alanyl-gamma-D-glutamyl-L-lysyl-(L-alanyl)-D-alanyl-D-alanine (R08779, EC 2.3.2.10). Catalysed by serine/alanine adding enzyme: D7D53_09215.
XTP <=> Xanthosine 5'-phosphate. XTP + H2O <=> Xanthosine 5'-phosphate + Diphosphate (R02720, EC 3.6.1.66). Catalysed by XTP/dITP diphosphohydrolase: D7D53_07255.
Pantetheine <=> Pantetheine 4'-phosphate. ATP + Pantetheine <=> ADP + Pantetheine 4'-phosphate (R02971, EC 2.7.1.33). Catalysed by type I pantothenate kinase: D7D53_02760.
3-Mercaptolactate <=> Mercaptopyruvate. 3-Mercaptolactate + NAD+ <=> Mercaptopyruvate + NADH + H+ (R03104, EC 1.1.1.27). Catalysed by L-lactate dehydrogenase: D7D53_04800.
UDP-N-acetylmuramoyl-L-alanine <=> UDP-N-acetylmuramate. ATP + UDP-N-acetylmuramate + L-Alanine <=> ADP + Orthophosphate + UDP-N-acetylmuramoyl-L-alanine (R03193, EC 6.3.2.8). Catalysed by UDP-N-acetylmuramate--alanine ligase: D7D53_05695.
O-Acetyl-L-homoserine <=> L-Cystathionine. O-Acetyl-L-homoserine + L-Cysteine <=> L-Cystathionine + Acetate (R03217, EC 2.5.1.48). Catalysed by cystathionine gamma-synthase: D7D53_05715.
Carbamate <=> Carbamoyl phosphate. ATP + Carbamate <=> ADP + Carbamoyl phosphate (R01395, EC 6.3.5.5). Catalysed by carbamoyl-phosphate synthase large subunit: D7D53_02675; carbamoyl-phosphate synthase small subunit: D7D53_02670.
L-Selenocysteine <=> L-Alanine + Hydrogen selenide. L-Selenocysteine + Reduced acceptor <=> Hydrogen selenide + L-Alanine + Acceptor (R03599, EC 4.4.1.16). Catalysed by cysteine desulfurase / selenocysteine lyase: D7D53_02920.
Glutaminyl-tRNA <=> L-Glutamyl-tRNA(Gln). Glutaminyl-tRNA + L-Glutamate + Orthophosphate + ADP <=> L-Glutamyl-tRNA(Gln) + L-Glutamine + ATP + H2O (R03905, EC 6.3.5.7). Catalysed by aspartyl-tRNA(Asn)/glutamyl-tRNA(Gln) amidotransferase subunit A: gatA (D7D53_00935); aspartyl-tRNA(Asn)/glutamyl-tRNA(Gln) amidotransferase subunit B: gatB (D7D53_00930); aspartyl-tRNA(Asn)/glutamyl-tRNA(Gln) amidotransferase subunit C: D7D53_00940.
L-Glutamyl-tRNA(Gln) <=> L-Glutamate. ATP + L-Glutamate + tRNA(Gln) <=> AMP + Diphosphate + L-Glutamyl-tRNA(Gln) (R03651, EC 6.1.1.24). Catalysed by nondiscriminating glutamyl-tRNA synthetase: D7D53_08040.
Globoside <=> alpha-D-Galactosyl-(1->4)-beta-D-galactosyl-(1->4)-beta-D-glucosyl-(1<->1)-ceramide. alpha-D-Galactosyl-(1->4)-beta-D-galactosyl-(1->4)-beta-D-glucosyl-(1<->1)-ceramide + N-Acetyl-D-galactosamine <=> Globoside + H2O (R04184, EC 3.2.1.52). Catalysed by hexosaminidase: D7D53_00670, D7D53_08765, D7D53_09465.
N-Acetyl-D-galactosaminyl-(N-acetylneuraminyl)-D-galactosyl-D-glucosylceramide <=> GM3. N-Acetyl-D-galactosaminyl-(N-acetylneuraminyl)-D-galactosyl-D-glucosylceramide + H2O <=> GM3 + N-Acetyl-D-galactosamine (R04586, EC 3.2.1.52). Catalysed by hexosaminidase: D7D53_00670, D7D53_08765, D7D53_09465.
GM3 <=> Lactosylceramide. Lactosylceramide + N-Acetylneuraminate <=> GM3 + H2O (R03491, EC 3.2.1.18). Catalysed by sialidase-1: D7D53_06220.
L-Selenocysteine <=> L-Selenocystathionine. O-Phosphorylhomoserine + L-Selenocysteine <=> L-Selenocystathionine + Orthophosphate (R04944, EC 2.5.1.48). Catalysed by cystathionine gamma-synthase: D7D53_05715.
L-Selenocystathionine <=> Selenohomocysteine. L-Selenocystathionine + H2O <=> Selenohomocysteine + Ammonia + Pyruvate (R04941, EC 4.4.1.13). Catalysed by cysteine-S-conjugate beta-lyase: D7D53_05710.
Selenohomocysteine <=> L-Selenomethionine. Selenohomocysteine + 5-Methyltetrahydropteroyltri-L-glutamate <=> L-Selenomethionine + Tetrahydropteroyltri-L-glutamate (R09365, EC 2.1.1.14). Catalysed by 5-methyltetrahydropteroyltriglutamate--homocysteine methyltransferase: D7D53_01155.
L-Selenomethionine <=> Selenomethionyl-tRNA(Met). ATP + L-Selenomethionine + tRNA(Met) <=> AMP + Diphosphate + Selenomethionyl-tRNA(Met) (R04773, EC 6.1.1.10). Catalysed by methionyl-tRNA synthetase: metG (D7D53_04960).
L-Selenocysteine <=> L-Selenocystathionine. O-Succinyl-L-homoserine + L-Selenocysteine <=> L-Selenocystathionine + Succinate (R04946, EC 2.5.1.48). Catalysed by cystathionine gamma-synthase: D7D53_05715.
GA2 <=> Lactosylceramide. GA2 + H2O <=> Lactosylceramide + N-Acetyl-D-galactosamine (R03492, EC 3.2.1.52). Catalysed by hexosaminidase: D7D53_00670, D7D53_08765, D7D53_09465.
trans-3-Chloroallyl aldehyde <=> trans-3-Chloro-2-propene-1-ol. trans-3-Chloro-2-propene-1-ol + NAD+ <=> trans-3-Chloroallyl aldehyde + NADH + H+ (R05233, EC 1.1.1.1). Catalysed by acetaldehyde dehydrogenase / alcohol dehydrogenase: D7D53_08255; alcohol dehydrogenase, propanol-preferring: adhP.
cis-3-Chloroallyl aldehyde <=> cis-3-Chloro-2-propene-1-ol. cis-3-Chloro-2-propene-1-ol + NAD+ <=> cis-3-Chloroallyl aldehyde + NADH + H+ (R05234, EC 1.1.1.1). Catalysed by acetaldehyde dehydrogenase / alcohol dehydrogenase: D7D53_08255; alcohol dehydrogenase, propanol-preferring: adhP.
4-Chlorocatechol <=> 5-Chloro-2-hydroxymuconic semialdehyde. 4-Chlorocatechol + Oxygen <=> 5-Chloro-2-hydroxymuconic semialdehyde (R05406, EC 1.13.11.2). Catalysed by catechol 2,3-dioxygenase: D7D53_08695.
(R)-Lipoate <=> Lipoyl-AMP. ATP + (R)-Lipoate <=> Diphosphate + Lipoyl-AMP (R07770, EC 6.3.1.20). Catalysed by lipoate---protein ligase: D7D53_04185.
Maltose 6'-phosphate <=> Maltose. Maltose 6'-phosphate + H2O <=> Maltose + Orthophosphate (R10486, EC 3.1.3.90). Catalysed by maltose 6'-phosphate phosphatase: D7D53_02320.
Propan-2-ol <=> Acetone. Propan-2-ol + NAD+ <=> Acetone + NADH + H+ (R10703, EC 1.1.1.-). Catalysed by alcohol dehydrogenase: D7D53_08355.
L-Allothreonine <=> L-2-Amino-3-oxobutanoic acid. L-Allothreonine + NADP+ <=> L-2-Amino-3-oxobutanoic acid + NADPH + H+ (R10851, EC 1.1.1.381). Catalysed by 3-hydroxy acid dehydrogenase / malonic semialdehyde reductase: D7D53_06840.
(S)-2-Aminobutanoate <=> 2-Oxobutanoate. (S)-2-Aminobutanoate + 2-Oxoglutarate <=> 2-Oxobutanoate + L-Glutamate (R10991, EC 2.6.1.42). Catalysed by branched-chain amino acid aminotransferase: D7D53_02865.
(R)-Lipoate <=> Enzyme N6-(lipoyl)lysine. ATP + (R)-Lipoate + [Lipoyl-carrier protein]-L-lysine <=> Protein N6-(lipoyl)lysine + AMP + Diphosphate (R11143, EC 6.3.1.20). Catalysed by lipoate---protein ligase: D7D53_04185.
Acyl-[acyl-carrier protein] <=> Acyl phosphate. Acyl-[acyl-carrier protein] + Orthophosphate <=> Acyl phosphate + Acyl-carrier protein (R12240, EC 2.3.1.274). Catalysed by phosphate acyltransferase: plsX (D7D53_08895).
(R)-Lipoate <=> Lipoylprotein. ATP + (R)-Lipoate + Glycine cleavage system H <=> Lipoylprotein + AMP + Diphosphate (R12433, EC 6.3.1.20). Catalysed by lipoate---protein ligase: D7D53_04185.
Dihydrolipoate <=> Dihydrolipoyl-AMP. ATP + Dihydrolipoate <=> Dihydrolipoyl-AMP + Diphosphate (R12434). Catalysed by lipoate---protein ligase: D7D53_04185.
Acyl-[acyl-carrier protein] + Malonyl-[acyl-carrier protein] <=> 3-Oxoacyl-[acyl-carrier protein] + CO2 + Acyl-carrier protein (R02768, EC 2.3.1.179). Catalysed by 3-oxoacyl-[acyl-carrier-protein] synthase II: fabF.

[Other genes on the map]
D7D53_06160: penicillin-binding protein 2 [K00687]
atpB (D7D53_04875): F0F1 ATP synthase subunit A [K02108]
atpF (D7D53_04870): ATP synthase F0 subunit B [K02109]
D7D53_04880: F0F1 ATP synthase subunit C [K02110]
D7D53_04860: F0F1 ATP synthase subunit alpha [K02111; EC 7.1.2.2, 7.2.2.1]
atpD (D7D53_04850): F0F1 ATP synthase subunit beta [K02112; EC 7.1.2.2, 7.2.2.1]
D7D53_04865: F0F1 ATP synthase subunit delta [K02113]
D7D53_04845: F0F1 ATP synthase subunit epsilon [K02114]
D7D53_04855: F0F1 ATP synthase subunit gamma [K02115]
D7D53_05480: glucosamine-6-phosphate deaminase [K02564; EC 3.5.99.6]
D7D53_08360: penicillin-binding protein [K03693]
D7D53_00675: PBP1A family penicillin-binding protein [K05366; EC 2.4.99.28, 3.4.16.4]
D7D53_04830: D-alanyl-D-alanine carboxypeptidase [K07258; EC 3.4.16.4]
D7D53_01495: D-alanyl-D-alanine carboxypeptidase family protein [K07260; EC 3.4.17.14]
D7D53_08225: penicillin-binding protein [K12555; EC 2.4.99.28, 3.4.16.4]
D7D53_07280: PASTA domain-containing protein [K12556]

Name of this pathway: Metabolic pathways - Streptococcus gwangjuensis
KEGG pathway sgw01100

[Modules complete in this genome]
Valine/isoleucine biosynthesis, pyruvate => valine / 2-oxobutanoate => isoleucine (M00019)
Cysteine biosynthesis, serine => cysteine (M00021)
Tryptophan biosynthesis, chorismate => tryptophan (M00023)
C10-C20 isoprenoid biosynthesis, bacteria (M00364)
De novo purine biosynthesis, PRPP + glutamine => IMP (M00048)
Adenine ribonucleotide biosynthesis, IMP => ADP,ATP (M00049)
Guanine ribonucleotide biosynthesis, IMP => GDP,GTP (M00050)
Pyrimidine ribonucleotide biosynthesis, UMP => UDP/UTP,CDP/CTP (M00052)
Deoxyribonucleotide biosynthesis, ADP/GDP/CDP/UDP => dATP/dGTP/dCTP/dUTP (M00053)
C1-unit interconversion, prokaryotes (M00140)
Glycolysis, core module involving three-carbon compounds (M00002)
PRPP biosynthesis, ribose-5P => PRPP (M00005)
Pentose phosphate pathway, oxidative phase, glucose-6P => ribulose-5P (M00006)
Glycolysis (Embden-Meyerhof pathway), glucose => pyruvate (M00001)
Proline biosynthesis, glutamate => proline (M00015)
Methionine biosynthesis, aspartate => homoserine => methionine (M00017)
Threonine biosynthesis, aspartate => homoserine => threonine (M00018)
Coenzyme A biosynthesis, pantothenate => CoA (M00120)
UDP-Glc biosynthesis, Glc => UDP-Glc (M00549)
Galactose degradation, Leloir pathway, galactose => alpha-D-glucose-1P (M00632)
UDP-Gal biosynthesis, Gal => UDP-Gal (M00554)
Isoleucine biosynthesis, threonine => 2-oxobutanoate => isoleucine (M00570)
F-type ATPase, prokaryotes and chloroplasts (M00157)
Phosphate acetyltransferase-acetate kinase pathway, acetyl-CoA => acetate (M00579)
Leucine biosynthesis, 2-oxoisovalerate => 2-oxoisocaproate (M00432)
Fatty acid biosynthesis, initiation (M00082)
Fatty acid biosynthesis, elongation (M00083)
Pyruvate oxidation, pyruvate => acetyl-CoA (M00307)
Glycogen degradation, glycogen => glucose-6P (M00855)
Glycogen biosynthesis, glucose-1P => glycogen/starch (M00854)
Pyrimidine deoxyribonucleotide biosynthesis, UDP => dTTP (M00938)
UDP-GlcNAc biosynthesis, prokaryotes, Fru-6P => UDP-GlcNAc (M00909)
Pyridoxal phosphate biosynthesis, R5P + glyceraldehyde-3P + glutamine => pyridoxal-P (M00916)
Thiamine salvage pathway, HMP/HET => TMP (M00899)
UDP-MurNAc biosynthesis, Fru-6P => UDP-MurNAc (M00995)
UDP-D-FucNAc4N biosynthesis, UDP-GlcNAc => UDP-D-FucNAc4N (M01037)
PreQ1 biosynthesis, GTP => 7-Aminomethyl-7-deazaguanine (M00988)
UDP-Galf biosynthesis, UDP-Glc => UDP-Galf (M01004)
